Reactions with no subsystem in Escherichia coli (genome 562.29033) (part 4 of 4)
Subsystem of BiGGr 562_29033, a genome-scale metabolic model of Escherichia coli (genome 562.29033). It holds 579 reactions and 257 genes.

442. Phospholipase A1 (phosphatidylglycerol, n-C18:1) (periplasm)
   H2O + Phosphatidylglycerol (dioctadec-11-enoyl, n-C18:1) → 2-Acyl-sn-glycero-3-phosphoglycerol (n-C18:1) + hydron + oleate  (periplasm)
   Genes: IHPHHPKO_00077

443. Phospholipase A2 (phosphatidylglycerol, n-C18:1) (periplasm)
   H2O + Phosphatidylglycerol (dioctadec-11-enoyl, n-C18:1) → 1-Acyl-sn-glycero-3-phosphoglycerol (n-C18:1) + hydron + oleate  (periplasm)
   Genes: IHPHHPKO_00077

444. Lysophospholipase L1 (2-acylglycerophosphoglycerol, n-C18:1) (periplasm)
   1-Acyl-sn-glycero-3-phosphoglycerol (n-C18:1) + H2O → sn-glycero-3-phosphoglycerol(1-) + hydron + oleate  (periplasm)
   Genes: IHPHHPKO_01278

445. Cardiolipin synthase (periplasmic, n-C12:0)
   2 Phosphatidylglycerol (didodecanoyl, n-C12:0) ⇌ Cardiolipin (tetradodecanoyl, n-C12:0) + glycerol  (periplasm)
   Genes: IHPHHPKO_01560 or IHPHHPKO_02122

446. Cardiolipin hydrolase (periplasm, n-C12:0)
   Cardiolipin (tetradodecanoyl, n-C12:0) + H2O → hydron + 1,2-didodecanoyl-sn-glycerol 3-phosphate + Phosphatidylglycerol (didodecanoyl, n-C12:0)  (periplasm)

447. Phosphatidate phosphatase (periplasmic, n-C12:0)
   H2O + 1,2-didodecanoyl-sn-glycerol 3-phosphate → 1,2-dilauroyl-sn-glycerol + phosphate  (periplasm)
   Genes: IHPHHPKO_02156

448. Phospholipase A2 (phosphatidate, n-C12:0) (periplasm)
   H2O + 1,2-didodecanoyl-sn-glycerol 3-phosphate → 1-lauroyl-sn-glycerol 3-phosphate(2-) + dodecanoate + hydron  (periplasm)
   Genes: IHPHHPKO_00077

449. Phospholipase A1 (phosphatidate, n-C12:0) (periplasm)
   H2O + 1,2-didodecanoyl-sn-glycerol 3-phosphate → 2-dodecanoyl-sn-glycerol 3-phosphate + dodecanoate  (periplasm)
   Genes: IHPHHPKO_00077

450. Phospholipase A1 (phosphatidylglycerol, n-C12:0) (periplasm)
   H2O + Phosphatidylglycerol (didodecanoyl, n-C12:0) → 2-Acyl-sn-glycero-3-phosphoglycerol (n-C12:0) + dodecanoate + hydron  (periplasm)
   Genes: IHPHHPKO_00077

451. Phospholipase A2 (phosphatidylglycerol, n-C12:0) (periplasm)
   H2O + Phosphatidylglycerol (didodecanoyl, n-C12:0) → 1-Acyl-sn-glycero-3-phosphoglycerol (n-C12:0) + dodecanoate + hydron  (periplasm)
   Genes: IHPHHPKO_00077

452. Lysophospholipase L1 (2-acylglycerophosphoglycerol, n-C12:0) (periplasm)
   1-Acyl-sn-glycero-3-phosphoglycerol (n-C12:0) + H2O → dodecanoate + sn-glycero-3-phosphoglycerol(1-) + hydron  (periplasm)
   Genes: IHPHHPKO_01278

453. Cardiolipin synthase (periplasmic, n-C16:0)
   2 Phosphatidylglycerol (dihexadecanoyl, n-C16:0) ⇌ Cardiolipin (tetrahexadecanoyl, n-C16:0) + glycerol  (periplasm)
   Genes: IHPHHPKO_01560 or IHPHHPKO_02122

454. Cardiolipin hydrolase (periplasm, n-C16:0)
   Cardiolipin (tetrahexadecanoyl, n-C16:0) + H2O → hydron + 1,2-dihexadecanoyl-sn-glycerol-3-phosphate(2-) + Phosphatidylglycerol (dihexadecanoyl, n-C16:0)  (periplasm)

455. Apolipoprotein N-acyltransferase (phosphatidylglycerol, periplasm)
   Applipoprotein + Phosphatidylglycerol (dihexadecanoyl, n-C16:0) → 2-Acyl-sn-glycero-3-phosphoglycerol (n-C16:0) + Lipoprotein  (periplasm)
   Genes: IHPHHPKO_02499 and IHPHHPKO_01428

456. Phospholipase A2 (phosphatidylglycerol, n-C16:0) (periplasm)
   H2O + Phosphatidylglycerol (dihexadecanoyl, n-C16:0) → 1-hexadecanoyl-sn-glycero-3-phospho-(1'-sn-glycerol)(1-) + hydron + hexadecanoate  (periplasm)
   Genes: IHPHHPKO_00077

457. Phospholipase A1 (phosphatidylglycerol, n-C16:0) (periplasm)
   H2O + Phosphatidylglycerol (dihexadecanoyl, n-C16:0) → 2-Acyl-sn-glycero-3-phosphoglycerol (n-C16:0) + hydron + hexadecanoate  (periplasm)
   Genes: IHPHHPKO_00077

458. Phospholipase A1 (phosphatidate, n-C16:0) (periplasm)
   H2O + 1,2-dihexadecanoyl-sn-glycerol-3-phosphate(2-) → 2-hexadecanoyl-sn-glycerol 3-phosphate + hexadecanoate  (periplasm)
   Genes: IHPHHPKO_00077

459. Cardiolipin synthase (periplasmic, n-C16:1)
   2 Phosphatidylglycerol (dihexadec-9-enoyl, n-C16:1) ⇌ Cardiolipin (tetrahexadec-9-enoyl, n-C16:1) + glycerol  (periplasm)
   Genes: IHPHHPKO_02122 or IHPHHPKO_01560

460. Cardiolipin hydrolase (periplasm, n-C16:1)
   Cardiolipin (tetrahexadec-9-enoyl, n-C16:1) + H2O → hydron + 1,2-dihexadec-9-enoyl-sn-glycerol 3-phosphate + Phosphatidylglycerol (dihexadec-9-enoyl, n-C16:1)  (periplasm)

461. Phosphatidate phosphatase (periplasmic, n-C16:1)
   H2O + 1,2-dihexadec-9-enoyl-sn-glycerol 3-phosphate → 1,2-di-palmitoleoyl-2-sn-glycerol + phosphate  (periplasm)
   Genes: IHPHHPKO_02156

462. Phospholipase A2 (phosphatidate, n-C16:1) (periplasm)
   H2O + 1,2-dihexadec-9-enoyl-sn-glycerol 3-phosphate → 1-hexadec-9-enoyl-sn-glycerol 3-phosphate + hydron + palmitoleate  (periplasm)
   Genes: IHPHHPKO_00077

463. Lysophospholipase L1 (2-acylglycerophosphotidate, n-C16:1) (periplasm)
   1-hexadec-9-enoyl-sn-glycerol 3-phosphate + H2O → sn-glycerol 3-phosphate(2-) + hydron + palmitoleate  (periplasm)
   Genes: IHPHHPKO_01278

464. Phospholipase A1 (phosphatidate, n-C16:1) (periplasm)
   H2O + 1,2-dihexadec-9-enoyl-sn-glycerol 3-phosphate → 2-hexadec-9-enoyl-sn-glycerol 3-phosphate + palmitoleate  (periplasm)
   Genes: IHPHHPKO_00077

465. Phospholipase A1 (phosphatidylglycerol, n-C16:1) (periplasm)
   H2O + Phosphatidylglycerol (dihexadec-9-enoyl, n-C16:1) → 2-Acyl-sn-glycero-3-phosphoglycerol (n-C16:1) + hydron + palmitoleate  (periplasm)
   Genes: IHPHHPKO_00077

466. Phospholipase A2 (phosphatidylglycerol, n-C16:1) (periplasm)
   H2O + Phosphatidylglycerol (dihexadec-9-enoyl, n-C16:1) → 1-Acyl-sn-glycero-3-phosphoglycerol (n-C16:1) + hydron + palmitoleate  (periplasm)
   Genes: IHPHHPKO_00077

467. Lysophospholipase L1 (2-acylglycerophosphoglycerol, n-C16:1) (periplasm)
   1-Acyl-sn-glycero-3-phosphoglycerol (n-C16:1) + H2O → sn-glycero-3-phosphoglycerol(1-) + hydron + palmitoleate  (periplasm)
   Genes: IHPHHPKO_01278

468. Cardiolipin synthase (periplasmic, n-C14:1)
   2 Phosphatidylglycerol (ditetradec-7-enoyl, n-C14:1) ⇌ Cardiolipin (tetratetradec-7-enoyl, n-C14:1) + glycerol  (periplasm)
   Genes: IHPHHPKO_02122 or IHPHHPKO_01560

469. Cardiolipin hydrolase (periplasm, n-C14:1)
   Cardiolipin (tetratetradec-7-enoyl, n-C14:1) + H2O → hydron + 1,2-ditetradec-7-enoyl-sn-glycerol 3-phosphate + Phosphatidylglycerol (ditetradec-7-enoyl, n-C14:1)  (periplasm)

470. Phosphatidate phosphatase (periplasmic, n-C14:1)
   H2O + 1,2-ditetradec-7-enoyl-sn-glycerol 3-phosphate → 1,2-di-(7Z-tetradecenoyl)-sn-glycerol + phosphate  (periplasm)
   Genes: IHPHHPKO_02156

471. Phospholipase A2 (phosphatidate, n-C14:1) (periplasm)
   H2O + 1,2-ditetradec-7-enoyl-sn-glycerol 3-phosphate → 1-tetradec-7-enoyl-sn-glycerol 3-phosphate + hydron + myristoleate  (periplasm)
   Genes: IHPHHPKO_00077

472. Lysophospholipase L1 (2-acylglycerophosphotidate, n-C14:1) (periplasm)
   1-tetradec-7-enoyl-sn-glycerol 3-phosphate + H2O → sn-glycerol 3-phosphate(2-) + hydron + myristoleate  (periplasm)
   Genes: IHPHHPKO_01278

473. Phospholipase A1 (phosphatidate, n-C14:1) (periplasm)
   H2O + 1,2-ditetradec-7-enoyl-sn-glycerol 3-phosphate → 2-tetradec-7-enoyl-sn-glycerol 3-phosphate + myristoleate  (periplasm)
   Genes: IHPHHPKO_00077

474. Phospholipase A1 (phosphatidylglycerol, n-C14:1) (periplasm)
   H2O + Phosphatidylglycerol (ditetradec-7-enoyl, n-C14:1) → 2-Acyl-sn-glycero-3-phosphoglycerol (n-C14:1) + hydron + myristoleate  (periplasm)
   Genes: IHPHHPKO_00077

475. Phospholipase A2 (phosphatidylglycerol, n-C14:1) (periplasm)
   H2O + Phosphatidylglycerol (ditetradec-7-enoyl, n-C14:1) → 1-Acyl-sn-glycero-3-phosphoglycerol (n-C14:1) + hydron + myristoleate  (periplasm)
   Genes: IHPHHPKO_00077

476. Lysophospholipase L1 (2-acylglycerophosphoglycerol, n-C14:1) (periplasm)
   1-Acyl-sn-glycero-3-phosphoglycerol (n-C14:1) + H2O → sn-glycero-3-phosphoglycerol(1-) + hydron + myristoleate  (periplasm)
   Genes: IHPHHPKO_01278

477. Phosphatidylglycerol phosphate phosphatase (periplasm, n-C14:1)
   H2O + Phosphatidylglycerophosphate (ditetradec-7-enoyl, n-C14:1) → Phosphatidylglycerol (ditetradec-7-enoyl, n-C14:1) + phosphate  (periplasm)
   Genes: IHPHHPKO_01203 or IHPHHPKO_02156

478. Phosphatidylglycerol phosphate phosphatase (periplasm, n-C16:0)
   H2O + Phosphatidylglycerophosphate (dihexadecanoyl, n-C16:0) → Phosphatidylglycerol (dihexadecanoyl, n-C16:0) + phosphate  (periplasm)
   Genes: IHPHHPKO_01203 or IHPHHPKO_02156

479. Phosphatidylglycerol phosphate phosphatase (periplasm, n-C18:0)
   H2O + Phosphatidylglycerophosphate (dioctadecanoyl, n-C18:0) → Phosphatidylglycerol (dioctadecanoyl, n-C18:0) + phosphate  (periplasm)
   Genes: IHPHHPKO_01203 or IHPHHPKO_02156

480. Lysophospholipase L2 (2-acylglycerophosphotidate, n-C14:1)
   2-tetradec-7-enoyl-sn-glycerol 3-phosphate + H2O → sn-glycerol 3-phosphate(2-) + 2 hydron + myristoleate  (cytosol)
   Genes: IHPHHPKO_00081

481. Phosphatidylglycerol synthase (n-C16:0)
   CDP-dipalmitoyl-sn-glycerol(2-) + sn-glycerol 3-phosphate(2-) → cytidine 5'-monophosphate(2-) + hydron + Phosphatidylglycerophosphate (dihexadecanoyl, n-C16:0)  (cytosol)
   Genes: IHPHHPKO_02740

482. Phosphatidylglycerol phosphate phosphatase (n-C16:0)
   H2O + Phosphatidylglycerophosphate (dihexadecanoyl, n-C16:0) → Phosphatidylglycerol (dihexadecanoyl, n-C16:0) + phosphate  (cytosol)
   Genes: IHPHHPKO_01203 or IHPHHPKO_02156

483. Murein crosslinking transpeptidase 1A:(A2pm->D-ala) (periplasm)
   Two linked disacharide pentapeptide murein units (uncrosslinked, middle of chain) → D-alanine + Two disacharide linked murein units, pentapeptide crosslinked tetrapeptide (A2pm->D-ala) (middle of chain)  (periplasm)
   Genes: (IHPHHPKO_01407 and IHPHHPKO_00846 and IHPHHPKO_04293) or (IHPHHPKO_01407 and IHPHHPKO_00846 and IHPHHPKO_00909)

484. Murein D,D-carboxypeptidase (murein5px4p) (periplasm)
   H2O + Two disacharide linked murein units, pentapeptide crosslinked tetrapeptide (A2pm->D-ala) (middle of chain) → D-alanine + Two disacharide linked murein units, tetrapeptide corsslinked tetrapeptide (A2pm->D-ala) (middle of chain)  (periplasm)
   Genes: IHPHHPKO_01404 or IHPHHPKO_04075 or IHPHHPKO_01610 or IHPHHPKO_02893 or IHPHHPKO_01161 or IHPHHPKO_03300

485. Murein D,D-endopeptidase (murein4px4p) (periplasm)
   H2O + Two disacharide linked murein units, tetrapeptide corsslinked tetrapeptide (A2pm->D-ala) (middle of chain) → Two linked disacharide tetrapeptide murein units (uncrosslinked, middle of chain)  (periplasm)
   Genes: IHPHHPKO_04075 or IHPHHPKO_03200 or IHPHHPKO_03007 or IHPHHPKO_02476 or IHPHHPKO_02683 or IHPHHPKO_03048 or IHPHHPKO_01161

486. Murein lytic transglycosylase (murein4p4p) (periplasm)
   Two linked disacharide tetrapeptide murein units (uncrosslinked, middle of chain) → 2 N-Acetyl-D-glucosamine(anhydrous)N-Acetylmuramyl-tetrapeptide  (periplasm)
   Genes: IHPHHPKO_03882 or IHPHHPKO_00752 or IHPHHPKO_03712 or IHPHHPKO_03580 or IHPHHPKO_02061 or IHPHHPKO_03428 or IHPHHPKO_00972 or IHPHHPKO_01931

487. N-Acetyl-D-glucosamine(anhydrous)N-Acetylmuramyl-tetrapeptide amidase (periplasm)
   N-Acetyl-D-glucosamine(anhydrous)N-Acetylmuramyl-tetrapeptide + H2O → L-alanine-D-glutamate-meso-2,6-diaminoheptanedioate-D-alanine + N-Acetyl-D-glucosamine(anhydrous)N-Acetylmuramic acid  (periplasm)
   Genes: IHPHHPKO_03724 or IHPHHPKO_00527 or IHPHHPKO_03306 or IHPHHPKO_01639

488. Tetrapeptide L,D-carboxypeptidase (periplasm)
   L-alanine-D-glutamate-meso-2,6-diaminoheptanedioate-D-alanine + H2O → L-alanine-D-glutamate-meso-2,6-diaminoheptanedioate + D-alanine  (periplasm)
   Genes: IHPHHPKO_03048

489. N-Acetyl-D-glucosamine(anhydrous)N-Acetylmuramyl-tetrapeptide L,D-carboxypeptidase (periplasmic)
   N-Acetyl-D-glucosamine(anhydrous)N-Acetylmuramyl-tetrapeptide + H2O → D-alanine + N-Acetyl-D-glucosamine(anhydrous)N-Acetylmuramyl-tripeptide  (periplasm)
   Genes: IHPHHPKO_03048

490. N-Acetyl-D-glucosamine(anhydrous)N-Acetylmuramyl-tripeptide amidase (periplasm)
   N-Acetyl-D-glucosamine(anhydrous)N-Acetylmuramyl-tripeptide + H2O → L-alanine-D-glutamate-meso-2,6-diaminoheptanedioate + N-Acetyl-D-glucosamine(anhydrous)N-Acetylmuramic acid  (periplasm)
   Genes: IHPHHPKO_00527 or IHPHHPKO_03306 or IHPHHPKO_03724 or IHPHHPKO_01639

491. Murein L,D-carboxypeptidase (murein4p4p) (periplasm)
   H2O + Two linked disacharide tetrapeptide murein units (uncrosslinked, middle of chain) → D-alanine + Two linked disacharide tetrapeptide and tripeptide murein units (uncrosslinked, middle of chain)  (periplasm)
   Genes: IHPHHPKO_01762 or IHPHHPKO_02852 or IHPHHPKO_01947 or IHPHHPKO_02500 or IHPHHPKO_01590

492. Murein L,D-carboxypeptidase (murein4p3p) (periplasm)
   H2O + Two linked disacharide tetrapeptide and tripeptide murein units (uncrosslinked, middle of chain) → D-alanine + Two linked disacharide tripeptide murein units (uncrosslinked, middle of chain)  (periplasm)
   Genes: IHPHHPKO_01947 or IHPHHPKO_01590 or IHPHHPKO_02852 or IHPHHPKO_02500 or IHPHHPKO_01762

493. Murein lytic transglycosylase (murein3p3p) (periplasm)
   Two linked disacharide tripeptide murein units (uncrosslinked, middle of chain) → 2 N-Acetyl-D-glucosamine(anhydrous)N-Acetylmuramyl-tripeptide  (periplasm)
   Genes: IHPHHPKO_00752 or IHPHHPKO_03712 or IHPHHPKO_03580 or IHPHHPKO_02061 or IHPHHPKO_03882 or IHPHHPKO_03428 or IHPHHPKO_00972 or IHPHHPKO_01931

494. Murein lytic transglycosylase (murein4p3p) (periplasm)
   Two linked disacharide tetrapeptide and tripeptide murein units (uncrosslinked, middle of chain) → N-Acetyl-D-glucosamine(anhydrous)N-Acetylmuramyl-tripeptide + N-Acetyl-D-glucosamine(anhydrous)N-Acetylmuramyl-tetrapeptide  (periplasm)
   Genes: IHPHHPKO_03882 or IHPHHPKO_00752 or IHPHHPKO_03712 or IHPHHPKO_03580 or IHPHHPKO_02061 or IHPHHPKO_03428 or IHPHHPKO_00972 or IHPHHPKO_01931

495. Murein L,D-carboxypeptidase (murein5px4p) (periplasm)
   H2O + Two disacharide linked murein units, pentapeptide crosslinked tetrapeptide (A2pm->D-ala) (middle of chain) → D-alanyl-D-alanine zwitterion + Two disacharide linked murein units, tripeptide crosslinked tetrapeptide (A2pm->D-ala) (middle of chain)  (periplasm)
   Genes: IHPHHPKO_01762 or IHPHHPKO_02852 or IHPHHPKO_01947 or IHPHHPKO_02500 or IHPHHPKO_01590

496. Murein D,D-endopeptidase (murein3px4p) (periplasm)
   H2O + Two disacharide linked murein units, tripeptide crosslinked tetrapeptide (A2pm->D-ala) (middle of chain) → Two linked disacharide tetrapeptide and tripeptide murein units (uncrosslinked, middle of chain)  (periplasm)
   Genes: IHPHHPKO_04075 or IHPHHPKO_03200 or IHPHHPKO_03007 or IHPHHPKO_02476 or IHPHHPKO_02683 or IHPHHPKO_03048 or IHPHHPKO_01161

497. Murein D,D-endopeptidase (murein5px4p) (periplasm)
   H2O + Two disacharide linked murein units, pentapeptide crosslinked tetrapeptide (A2pm->D-ala) (middle of chain) → Two linked disacharide pentapeptide and tetrapeptide murein units (uncrosslinked, middle of chain)  (periplasm)
   Genes: IHPHHPKO_04075 or IHPHHPKO_03200 or IHPHHPKO_03007 or IHPHHPKO_03048 or IHPHHPKO_01161 or IHPHHPKO_02476 or IHPHHPKO_02683

498. Murein D,D-carboxypeptidase (murein5p4p) (periplasm)
   H2O + Two linked disacharide pentapeptide and tetrapeptide murein units (uncrosslinked, middle of chain) → D-alanine + Two linked disacharide tetrapeptide murein units (uncrosslinked, middle of chain)  (periplasm)
   Genes: IHPHHPKO_01404 or IHPHHPKO_04075 or IHPHHPKO_01610 or IHPHHPKO_02893 or IHPHHPKO_03300 or IHPHHPKO_01161

499. Murein crosslinking transpeptidase 1A:(A2pm->D-ala) (periplasm)
   Three linked disacharide pentapeptide murein units (uncrosslinked, middle of chain) → 2 D-alanine + Three disacharide linked murein units (pentapeptide crosslinked tetrapeptide (A2pm->D-ala) tetrapeptide corsslinked tetrapeptide (A2pm->D-ala)) (middle of chain)  (periplasm)
   Genes: (IHPHHPKO_01407 and IHPHHPKO_00846 and IHPHHPKO_04293) or (IHPHHPKO_01407 and IHPHHPKO_00846 and IHPHHPKO_00909)

500. Murein D,D-carboxypeptidase (murein5px4px4p) (periplasm)
   H2O + Three disacharide linked murein units (pentapeptide crosslinked tetrapeptide (A2pm->D-ala) tetrapeptide corsslinked tetrapeptide (A2pm->D-ala)) (middle of chain) → D-alanine + Three disacharide linked murein units (tetrapeptide crosslinked tetrapeptide (A2pm->D-ala) & tetrapeptide corsslinked tetrapeptide (A2pm->D-ala)) (middle of chain)  (periplasm)
   Genes: IHPHHPKO_01404 or IHPHHPKO_04075 or IHPHHPKO_01610 or IHPHHPKO_02893 or IHPHHPKO_03300 or IHPHHPKO_01161

501. Murein D,D-endopeptidase (murein4px4px4p) (periplasm)
   H2O + Three disacharide linked murein units (tetrapeptide crosslinked tetrapeptide (A2pm->D-ala) & tetrapeptide corsslinked tetrapeptide (A2pm->D-ala)) (middle of chain) → Three disacharide linked murein units (tetrapeptide crosslinked tetrapeptide (A2pm->D-ala), one uncrosslinked tetrapaptide) (middle of chain)  (periplasm)
   Genes: IHPHHPKO_04075 or IHPHHPKO_03200 or IHPHHPKO_03007 or IHPHHPKO_01161 or IHPHHPKO_03048 or IHPHHPKO_02476 or IHPHHPKO_02683

502. Murein lytic transglycosylase (murein4px4p4p) (periplasm)
   Three disacharide linked murein units (tetrapeptide crosslinked tetrapeptide (A2pm->D-ala), one uncrosslinked tetrapaptide) (middle of chain) → N-Acetyl-D-glucosamine(anhydrous)N-Acetylmuramyl-tetrapeptide + Two disacharide linked murein units, tetrapeptide corsslinked tetrapeptide (A2pm->D-ala) (middle of chain)  (periplasm)
   Genes: IHPHHPKO_00752 or IHPHHPKO_03712 or IHPHHPKO_03580 or IHPHHPKO_02061 or IHPHHPKO_03882 or IHPHHPKO_03428 or IHPHHPKO_00972 or IHPHHPKO_01931

503. Murein crosslinking transpeptidase 1B:(A2pm->A2pm) (periplasm)
   Two linked disacharide pentapeptide murein units (uncrosslinked, middle of chain) → D-alanyl-D-alanine zwitterion + Two disacharide linked murein units, pentapeptide corsslinked tripeptide (A2pm->A2pm) (middle of chain)  (periplasm)
   Genes: IHPHHPKO_02500 or IHPHHPKO_01762

504. Murein L,D-carboxypeptidase (murein5px3p) (periplasm)
   H2O + Two disacharide linked murein units, pentapeptide corsslinked tripeptide (A2pm->A2pm) (middle of chain) → D-alanyl-D-alanine zwitterion + Two disacharide linked murein units, tripeptide crosslinked tripeptide (A2pm->A2pm) (middle of chain)  (periplasm)
   Genes: IHPHHPKO_01762 or IHPHHPKO_02852 or IHPHHPKO_01947 or IHPHHPKO_02500 or IHPHHPKO_01590

505. Murein L,D-endopeptidase (murein3px3p) (periplasm)
   H2O + Two disacharide linked murein units, tripeptide crosslinked tripeptide (A2pm->A2pm) (middle of chain) → Two linked disacharide tripeptide murein units (uncrosslinked, middle of chain)  (periplasm)
   Genes: IHPHHPKO_03200

506. Murein L,D-endopeptidase (murein5px3p) (periplasm)
   H2O + Two disacharide linked murein units, pentapeptide corsslinked tripeptide (A2pm->A2pm) (middle of chain) → Two linked disacharide pentapeptide and tripeptide murein units (uncrosslinked, middle of chain)  (periplasm)
   Genes: IHPHHPKO_03200

507. Murein D,D-carboxypeptidase (murein5p3p) (periplasm)
   H2O + Two linked disacharide pentapeptide and tripeptide murein units (uncrosslinked, middle of chain) → D-alanine + Two linked disacharide tetrapeptide and tripeptide murein units (uncrosslinked, middle of chain)  (periplasm)
   Genes: IHPHHPKO_01404 or IHPHHPKO_04075 or IHPHHPKO_01610 or IHPHHPKO_02893 or IHPHHPKO_03300 or IHPHHPKO_01161

508. DsbC:glutathione thiotransferase
   Protein disulfide isomerase II (oxidized) + 2 glutathionate(1-) → Protein disulfide isomerase II (reduced) + glutathione disulfide(2-)  (periplasm)
   Genes: IHPHHPKO_03817

509. DsbG:glutathione thiotransferase
   Periplasmic disulfide isomerase/thiol-disulphide oxidase (oxidized) + 2 glutathionate(1-) → Periplasmic disulfide isomerase/thiol-disulphide oxidase (reduced) + glutathione disulfide(2-)  (periplasm)
   Genes: IHPHHPKO_01376

510. Phospholipase A2 (phosphatidylethanolamine, n-C14:1) (periplasm)
   H2O + Phosphatidylethanolamine (ditetradec-7-enoyl, n-C14:1) → 1-Acyl-sn-glycero-3-phosphoethanolamine (n-C14:1) + hydron + myristoleate  (periplasm)
   Genes: IHPHHPKO_00077

511. Lysophospholipase L1 (2-acylglycerophosphoethanolamine, n-C14:1) (periplasm)
   1-Acyl-sn-glycero-3-phosphoethanolamine (n-C14:1) + H2O → glycerophosphatidylethanolamine + hydron + myristoleate  (periplasm)
   Genes: IHPHHPKO_01278

512. Phospholipase A2 (phosphatidylethanolamine, n-C18:1) (periplasm)
   H2O + Phosphatidylethanolamine (dioctadec-11-enoyl, n-C18:1) → 1-Acyl-sn-glycero-3-phosphoethanolamine (n-C18:1) + hydron + oleate  (periplasm)
   Genes: IHPHHPKO_00077

513. Lysophospholipase L1 (2-acylglycerophosphoethanolamine, n-C18:1) (periplasm)
   1-Acyl-sn-glycero-3-phosphoethanolamine (n-C18:1) + H2O → glycerophosphatidylethanolamine + hydron + oleate  (periplasm)
   Genes: IHPHHPKO_01278

514. Phospholipase A2 (phosphatidylethanolamine, n-C14:0) (periplasm)
   H2O + Phosphatidylethanolamine (ditetradecanoyl, n-C14:0) → 1-myristoyl-sn-glycero-3-phosphoethanolamine zwitterion + hydron + tetradecanoate  (periplasm)
   Genes: IHPHHPKO_00077

515. Murein D,D-carboxypeptidase (murein5p5p) (periplasm)
   H2O + Two linked disacharide pentapeptide murein units (uncrosslinked, middle of chain) → D-alanine + Two linked disacharide pentapeptide and tetrapeptide murein units (uncrosslinked, middle of chain)  (periplasm)
   Genes: IHPHHPKO_01404 or IHPHHPKO_04075 or IHPHHPKO_01610 or IHPHHPKO_02893 or IHPHHPKO_03300 or IHPHHPKO_01161

516. N-Acetyl-D-glucosamine(anhydrous)N-Acetylmuramyl-tetrapeptide beta -1,4-N-acetylglucosaminidase
   N-Acetyl-D-glucosamine(anhydrous)N-Acetylmuramyl-tetrapeptide + H2O → N-acetyl-D-glucosamine + 1,6-anhydrous-N-Acetylmuramyl-tetrapeptide  (cytosol)
   Genes: IHPHHPKO_01941

517. Anhydrous-N-Acetylmuramyl-tetrapeptide L,D-carboxypeptidase
   1,6-anhydrous-N-Acetylmuramyl-tetrapeptide + H2O → D-alanine + 1,6-anhydrous-N-Acetylmuramyl-tripeptide  (cytosol)
   Genes: IHPHHPKO_02060

518. Anhydrous-N-Acetylmuramyl-tetrapeptide amidase
   1,6-anhydrous-N-Acetylmuramyl-tetrapeptide + H2O → L-alanine-D-glutamate-meso-2,6-diaminoheptanedioate-D-alanine + 1,6-anhydro-N-acetyl-beta-muramate  (cytosol)
   Genes: IHPHHPKO_00870

519. Murein L,D-carboxypeptidase (murein5p5p) (periplasm)
   H2O + Two linked disacharide pentapeptide murein units (uncrosslinked, middle of chain) → D-alanyl-D-alanine zwitterion + Two linked disacharide pentapeptide and tripeptide murein units (uncrosslinked, middle of chain)  (periplasm)
   Genes: IHPHHPKO_01947 or IHPHHPKO_02500 or IHPHHPKO_01590 or IHPHHPKO_01762 or IHPHHPKO_02852

520. Phosphatidylglycerol phosphate phosphatase (periplasm, n-C14:0)
   H2O + Phosphatidylglycerophosphate (didodecanoyl, n-C12:0) → Phosphatidylglycerol (didodecanoyl, n-C12:0) + phosphate  (periplasm)
   Genes: IHPHHPKO_01203 or IHPHHPKO_02156

521. Phosphatidylglycerol phosphate phosphatase (periplasm, n-C18:1)
   H2O + Phosphatidylglycerophosphate (dioctadec-11-enoyl, n-C18:1) → Phosphatidylglycerol (dioctadec-11-enoyl, n-C18:1) + phosphate  (periplasm)
   Genes: IHPHHPKO_01203 or IHPHHPKO_02156

522. Lysophospholipase L2 (2-acylglycerophosphoglycerol, n-C14:0)
   2-Acyl-sn-glycero-3-phosphoglycerol (n-C14:0) + H2O → sn-glycero-3-phosphoglycerol(1-) + hydron + tetradecanoate  (cytosol)
   Genes: IHPHHPKO_00081

523. Lysophospholipase L2 (2-acylglycerophosphoglycerol, n-C16:0)
   2-Acyl-sn-glycero-3-phosphoglycerol (n-C16:0) + H2O → sn-glycero-3-phosphoglycerol(1-) + hydron + hexadecanoate  (cytosol)
   Genes: IHPHHPKO_00081

524. Lysophospholipase L2 (2-acylglycerophosphoglycerol, n-C12:0)
   2-Acyl-sn-glycero-3-phosphoglycerol (n-C12:0) + H2O → dodecanoate + sn-glycero-3-phosphoglycerol(1-) + hydron  (cytosol)
   Genes: IHPHHPKO_00081

525. Phosphoethanolamine transferase (c-C16:1)
   (Kdo)2-lipid A(6-) (E. coli) + Phosphatidylethanolamine (dihexadec-9enoyl, n-C16:1) → 1,2-di-palmitoleoyl-2-sn-glycerol + Phosphoethanolamine KDO(2)-lipid (A)  (periplasm)
   Genes: IHPHHPKO_04455

526. Phosphatidylserine syntase (n-C16:0)
   CDP-dipalmitoyl-sn-glycerol(2-) + L-serine → cytidine 5'-monophosphate(2-) + hydron + Phosphatidylserine (dihexadecanoyl, n-C16:0)  (cytosol)
   Genes: IHPHHPKO_03455

527. Phosphatidylglycerol phosphate phosphatase (periplasm, n-C16:1)
   H2O + Phosphatidylglycerophosphate (dihexadec-9-enoyl, n-C16:1) → Phosphatidylglycerol (dihexadec-9-enoyl, n-C16:1) + phosphate  (periplasm)
   Genes: IHPHHPKO_01203 or IHPHHPKO_02156

528. Phospholipase A1 (phosphatidylethanolamine, n-C14:1) (periplasm)
   H2O + Phosphatidylethanolamine (ditetradec-7-enoyl, n-C14:1) → 2-Acyl-sn-glycero-3-phosphoethanolamine (n-C14:1) + hydron + myristoleate  (periplasm)
   Genes: IHPHHPKO_00077

529. Lysophospholipase L2 (2-acylglycerophosphoethanolamine, n-C12:0)
   2-Acyl-sn-glycero-3-phosphoethanolamine (n-C12:0) + H2O → dodecanoate + glycerophosphatidylethanolamine + hydron  (cytosol)
   Genes: IHPHHPKO_00081

530. Phospholipase A2 (phosphatidylethanolamine, n-C12:0) (periplasm)
   H2O + Phosphatidylethanolamine (didodecanoyl, n-C12:0) → PE(12:0/0:0) + dodecanoate + hydron  (periplasm)
   Genes: IHPHHPKO_00077

531. Lysophospholipase L2 (2-acylglycerophosphotidate, n-C12:0)
   2-dodecanoyl-sn-glycerol 3-phosphate + H2O → dodecanoate + sn-glycerol 3-phosphate(2-) + 2 hydron  (cytosol)
   Genes: IHPHHPKO_00081

532. Phospholipase A2 (phosphatidylethanolamine, n-C16:1) (periplasm)
   H2O + Phosphatidylethanolamine (dihexadec-9enoyl, n-C16:1) → 1-Acyl-sn-glycero-3-phosphoethanolamine (n-C16:1) + hydron + palmitoleate  (periplasm)
   Genes: IHPHHPKO_00077

533. Lysophospholipase L1 (2-acylglycerophosphoethanolamine, n-C16:1) (periplasm)
   1-Acyl-sn-glycero-3-phosphoethanolamine (n-C16:1) + H2O → glycerophosphatidylethanolamine + hydron + palmitoleate  (periplasm)
   Genes: IHPHHPKO_01278

534. Lysophospholipase L2 (2-acylglycerophosphotidate, n-C14:0)
   2-tetradecanoyl-sn-glycerol 3-phosphate + H2O → sn-glycerol 3-phosphate(2-) + 2 hydron + tetradecanoate  (cytosol)
   Genes: IHPHHPKO_00081

535. Lysophospholipase L2 (2-acylglycerophosphotidate, n-C16:0)
   2-hexadecanoyl-sn-glycerol 3-phosphate + H2O → sn-glycerol 3-phosphate(2-) + 2 hydron + hexadecanoate  (cytosol)
   Genes: IHPHHPKO_00081

536. Lysophospholipase L2 (2-acylglycerophosphotidate, n-C16:1)
   2-hexadec-9-enoyl-sn-glycerol 3-phosphate + H2O → sn-glycerol 3-phosphate(2-) + 2 hydron + palmitoleate  (cytosol)
   Genes: IHPHHPKO_00081

537. Lysophospholipase L2 (2-acylglycerophosphotidate, n-C18:0)
   2-octadecanoyl-sn-glycerol 3-phosphate + H2O → sn-glycerol 3-phosphate(2-) + 2 hydron + octadecanoate  (cytosol)
   Genes: IHPHHPKO_00081

538. Lysophospholipase L2 (2-acylglycerophosphotidate, n-C18:1)
   2-octadec-11-enoyl-sn-glycerol 3-phosphate + H2O → sn-glycerol 3-phosphate(2-) + 2 hydron + oleate  (cytosol)
   Genes: IHPHHPKO_00081

539. Cyclic pyranopterin monophosphate synthase
   GTP(4-) + H2O → Cyclic pyranopterin monophosphate + diphosphate(3-)  (cytosol)
   Genes: IHPHHPKO_01554 and IHPHHPKO_01552

540. Lipoate-ATP adenylate transferase
   ATP(4-) + (R)-lipoic acid → Lipoyl-AMP + diphosphate(3-)  (cytosol)
   Genes: IHPHHPKO_00745

541. Lipoyl-adenylate protein ligase
   Lipoyl-AMP → adenosine 5'-monophosphate(2-) + Lipoate (protein bound)  (cytosol)
   Genes: IHPHHPKO_00745

542. 1-O-Methyl-Beta-D-glucuronidase
   H2O + 1-O-methyl-Beta-D-glucuronate → D-glucopyranuronate + methanol  (cytosol)
   Genes: IHPHHPKO_02437

543. Enterochelin Esterase (Fe containing)
   Fe-enterobactin + H2O → 2-3-dihydroxybenzoylserine trimer-Fe-III  (cytosol)
   Genes: IHPHHPKO_01355

544. Fe(III)-(2,3-dihydroxybenzoylserine)3 reductase via NADPH
   2 2-3-dihydroxybenzoylserine trimer-Fe-III + NADPH(4-) → 2 2-3-dihydroxybenzoylserine trimer + 2 iron(2+) + 3 hydron + NADP(3-)  (cytosol)
   Genes: IHPHHPKO_03972

545. tellurite methyltransferase
   (S)-S-adenosyl-L-methionine + tellurite → S-adenosyl-L-homocysteine zwitterion + methanetelluronate(1-)  (cytosol)
   Genes: IHPHHPKO_02280

546. Phospho-AI-2 isomerase
   (2S)-2-hydroxy-3,4-diketopentyl phosphate(2-) → 3-hydroxy-5-phosphonooxypentane-2,4-dione  (cytosol)
   Genes: IHPHHPKO_01039

547. ?-D-xyloside xylohydrolase
   H2O + Isoprimeverose → D-glucopyranose + D-xylopyranose  (cytosol)
   Genes: IHPHHPKO_04571

548. Phosphoethanolamine transferase (c-C16:1)
   (Kdo)2-lipid A(6-) (E. coli) + Phosphatidylethanolamine (dioctadec-11-enoyl, n-C18:1) → 1,2-di-[(11Z)-octadecenoyl]glycerol + Phosphoethanolamine KDO(2)-lipid (A)  (periplasm)
   Genes: IHPHHPKO_04455

549. Acid phosphatase (FMN)
   FMN + H2O → phosphate + riboflavin  (periplasm)
   Genes: IHPHHPKO_01169

550. 2-hydroxycyclohepta-1,4,6-triene-1-carboxyl-CoA thioesterase
   2-hydroxycyclohepta-1,4,6-triene-1-carboxyl-CoA + H2O → 2-hydroxycyclohepta-1,4,6-triene-1-carboxylate + coenzyme A(4-)  (cytosol)
   Genes: IHPHHPKO_02250

551. cyclic bis(3'->5')diguanylate 3'-guanylylhydrolase
   Ecoli_panGEMs__C16463 + H2O → pGpG(3-)  (cytosol)
   Genes: IHPHHPKO_02640 and IHPHHPKO_01604 and IHPHHPKO_03049 and IHPHHPKO_03265 and IHPHHPKO_04433 and IHPHHPKO_00324 and IHPHHPKO_01241 and IHPHHPKO_02034

552. S-adenosyl-L-methionine:tRNA 5-(aminomethyl)-2-thiouridylate N-methyltransferase
   Ecoli_panGEMs__C11478 + (S)-S-adenosyl-L-methionine → Ecoli_panGEMs__C04728 + S-adenosyl-L-homocysteine zwitterion  (cytosol)
   Genes: IHPHHPKO_03196

553. 6-carboxy-5,6,7,8-tetrahydropterin ammonia-lyase
   Ecoli_panGEMs__cph4 → 7-carboxylato-7-deazaguanine + Ecoli_panGEMs__nh4  (cytosol)
   Genes: IHPHHPKO_03670

554. acyl-CoA:L-glutamine N-acyltransferase
   Ecoli_panGEMs__acoa + L-glutamine → Ecoli_panGEMs__C02716 + coenzyme A(4-)  (cytosol)
   Genes: IHPHHPKO_03752

555. N4-acetylcytidine amidohydrolase
   Ecoli_panGEMs__C22293 + H2O → acetate + cytidine  (cytosol)
   Genes: IHPHHPKO_03824

556. peptidylproline cis-trans-isomerase
   Ecoli_panGEMs__C03798 → Ecoli_panGEMs__C03633  (cytosol)
   Genes: IHPHHPKO_04244 and IHPHHPKO_04261 and IHPHHPKO_00032 and IHPHHPKO_00576 and IHPHHPKO_00791 and IHPHHPKO_01307

557. ferrocytochrome-c:hydrogen-peroxide oxidoreductase
   2 Ecoli_panGEMs__focytcc553 + Ecoli_panGEMs__h2o2 → 2 Ecoli_panGEMs__ficytc + 2 H2O  (cytosol)
   Genes: IHPHHPKO_04420 and IHPHHPKO_04422

558. [Wnt]-O-(9Z)-hexadec-9-enoyl-L-serine acylhydrolase
   Ecoli_panGEMs__C21171 + H2O → Ecoli_panGEMs__C08362 + Ecoli_panGEMs__C21172  (cytosol)
   Genes: IHPHHPKO_00557 and IHPHHPKO_01454

559. dolichyl beta-D-glucosyl-phosphate:alpha-D-Glc-(1->3)-alpha-D-Glc-(1->3)-alpha-D-Man-(1->2)-alpha-D-Man-(1->2)-alpha-D-Man-(1->3)-[alpha-D-Man-(1->2)-alpha-D-Man-(1->3)-[alpha-D-Man-(1->2)-alpha-D-Man-(1->6)]-alpha-D-Man-(1->6)]-beta-D-Man-(1->4)-beta-D-GlcNAc-(1->4)-alpha-D-GlcNAc-diphosphodolichol alpha-1,2-glucosyltransferase (configuration-retaining)
   Ecoli_panGEMs__G10599 + Ecoli_panGEMs__G10618 → Ecoli_panGEMs__G00008 + Ecoli_panGEMs__G10622  (cytosol)
   Genes: IHPHHPKO_01152

560. CDP-diacylglycerol:phosphatidylglycerol diacylglycerolphosphotransferase (CMP-forming)
   Ecoli_panGEMs__cdpdag_cho + Ecoli_panGEMs__pglyc_cho → Ecoli_panGEMs__clpn_cho + cytidine 5'-monophosphate(2-)  (cytosol)
   Genes: IHPHHPKO_01880

561. glutathione gamma-glutamyl cyclotransferase (5-oxo-L-proline producing)
   glutathionate(1-) → Ecoli_panGEMs__5oxpro + L-cysteinylglycine zwitterion  (cytosol)
   Genes: IHPHHPKO_02090

562. 2-O-(alpha-D-mannosyl)-3-phosphoglycerate phosphohydrolase
   Ecoli_panGEMs__C11516 + H2O → Ecoli_panGEMs__manglyc + phosphate  (cytosol)
   Genes: IHPHHPKO_02766

563. ATP:D-ribulose 5-phosphotransferase
   ATP(4-) + D-ribulose → ADP(3-) + D-ribulose 5-phosphate(2-)  (cytosol)
   Genes: IHPHHPKO_03696

564. Ferrichrome Fe(III)-loading reaction (spontaneous)
   iron(3+) + Ferrichrome minus Fe(III) → Ferrichrome  (extracellular space)
   Genes: none (spontaneous)

565. Aerobactin Fe-loading reaction (spontaneous)
   aerobactinate(3-) + iron(3+) → Aerobactin  (extracellular space)
   Genes: none (spontaneous)

566. Ferroxamine Fe3-loading reaction (spontaneous)
   iron(3+) + Ferroxamine minus Fe(3) → Generic ferrioxamine-Fe-III  (extracellular space)
   Genes: none (spontaneous)

567. Enterobactin Fe(III) binding (spontaneous)
   enterobactin + iron(3+) → Fe-enterobactin  (extracellular space)
   Genes: none (spontaneous)

568. Fe(III) hydroxamate Fe-loading reaction (spontaneaous)
   iron(3+) + Fe(III)hydoxamate, unloaded → Fe(III)hydroxamate  (extracellular space)
   Genes: none (spontaneous)

569. Coprogen Fe-loading reaction (spontaneaous)
   Coprogen unloaded (no Fe(III)) + iron(3+) → Coprogen  (extracellular space)
   Genes: none (spontaneous)

570. Dicitrate Fe(III) binding (spontaneous)
   2 citrate(3-) + iron(3+) → Fe(III)dicitrate  (extracellular space)
   Genes: none (spontaneous)

571. GDP-D-mannose dehydratase
   GDP-alpha-D-mannose(2-) → Ecoli_panGEMs__gdpofuc_DUP1 + H2O  (cytosol)
   Genes: GAP

572. GDP-4-dehydro-6-deoxy-D-mannose epimerase
   Ecoli_panGEMs__gdpofuc_DUP1 → GDP-4-dehydro-6-deoxy-alpha-D-mannose(2-)  (cytosol)
   Genes: GAP

573. O16 antigen polymerase (periplasm)
   2 O16 antigen undecaprenyl diphosphate → hydron + (O16 antigen)x2 undecaprenyl diphosphate + ditrans,polycis-undecaprenyl diphosphate(3-)  (periplasm)
   Genes: GAP

574. O16 antigen polymerase (periplasm)
   (O16 antigen)x2 undecaprenyl diphosphate + O16 antigen undecaprenyl diphosphate → hydron + (O16 antigen)x3 undecaprenyl diphosphate + ditrans,polycis-undecaprenyl diphosphate(3-)  (periplasm)
   Genes: GAP

575. O16 antigen polymerase (periplasm)
   (O16 antigen)x3 undecaprenyl diphosphate + O16 antigen undecaprenyl diphosphate → hydron + (O16 antigen)x4 undecaprenyl diphosphate + ditrans,polycis-undecaprenyl diphosphate(3-)  (periplasm)
   Genes: GAP

576. O16 anitgen (x4) ligase (periplasm)
   Core oligosaccharide lipid A + (O16 antigen)x4 undecaprenyl diphosphate → hydron + (O16 antigen)x4 core oligosaccharide lipid A + ditrans,polycis-undecaprenyl diphosphate(3-)  (periplasm)
   Genes: GAP

577. aconitase (half-reaction A, Citrate hydro-lyase)
   citrate(3-) ⇌ cis-aconitate(3-) + H2O  (cytosol)
   Genes: IHPHHPKO_00878 or IHPHHPKO_02154

578. Fe-enterobactin reduction via nadph
   2 Fe-enterobactin + NADPH(4-) → 2 enterobactin + 2 iron(2+) + hydron + NADP(3-)  (cytosol)
   Genes: IHPHHPKO_03972

579. Ferric-dicitrate reductase via nadph
   2 Fe(III)dicitrate + NADPH(4-) → 4 citrate(3-) + 2 iron(2+) + hydron + NADP(3-)  (cytosol)
   Genes: IHPHHPKO_03972